Fischerella-sp-NIES-3754 (paromita98/RECONSTRUCTION-OF-GENOME-SCALE-METABOLIC-MODEL): formaldehyde assimilation III (dihydroxyacetone cycle)
Organism: an organism or community that the file does not name
27 reactions and 12 genes.

reaction | equation | compartment | EC | gene rule | PMID
rxn00549_c0: D-Fructose-1,6-bisphosphate 1-phosphohydrolase | H2O + D-fructose-1,6-bisphosphate -> Phosphate + D-fructose-6-phosphate | cytosol | 3.1.3.11 | NZ_AP017305_1_1195966_1194950 or NZ_AP017305_1_263090_264124 | -
rxn00785_c0: D-Fructose 6-phosphate:D-glyceraldehyde-3-phosphate glycolaldehyde transferase | D-fructose-6-phosphate + Glyceraldehyde3-phosphate <-> D-Xylulose5-phosphate + D-Erythrose4-phosphate | cytosol | 2.2.1.1 | NZ_AP017305_1_523197_525191 | -
rxn01048_c0: D-Xylulose-5-phosphate:formaldehyde glycolaldehydetransferase | Formaldehyde + D-Xylulose5-phosphate -> Glycerone + Glyceraldehyde3-phosphate | cytosol | 2.2.1.3 | NZ_AP017305_1_523197_525191 | -
rxn00747_c0: D-glyceraldehyde-3-phosphate aldose-ketose-isomerase | Glyceraldehyde3-phosphate <-> Glycerone-phosphate | cytosol | 5.3.1.1 | NZ_AP017305_1_2296793_2297515 | -
rxn00786_c0: D-fructose-1,6-bisphosphate D-glyceraldehyde-3-phosphate-lyase (glycerone-phosphate-forming) | D-fructose-1,6-bisphosphate <-> Glycerone-phosphate + Glyceraldehyde3-phosphate | cytosol | 4.1.2.13, 4.1.2.7 | NZ_AP017305_1_3474520_3475569 | -
rxn01334_c0: Sedoheptulose 1,7-bisphosphate D-glyceraldehyde-3-phosphate-lyase | Sedoheptulose 1,7-bisphosphate <-> Glycerone-phosphate + D-Erythrose4-phosphate | cytosol | 4.1.2.13, 4.1.2.7 | NZ_AP017305_1_3474520_3475569 | -
rxn01870_c0: D-Fructose 1-phosphate D-glyceraldehyde-3-phosphate-lyase | D-fructose-1-phosphate <-> Glycerone-phosphate + D-Glyceraldehyde | cytosol | 4.1.2.13, 4.1.2.7 | NZ_AP017305_1_3474520_3475569 | -
rxn15116_c0: beta-D-fructose-1,6-bisphosphate D-glyceraldehyde-3-phosphate-lyase (glycerone-phosphate-forming) | 1,6-di-O-phosphonato-beta-D-fructofuranose <-> Glycerone-phosphate + Glyceraldehyde3-phosphate | cytosol | 4.1.2.13, 4.1.2.7 | NZ_AP017305_1_3474520_3475569 | -
rxn00781_c0: D-Glyceraldehyde-3-phosphate:NAD+ oxidoreductase(phosphorylating) | Phosphate + NAD + Glyceraldehyde3-phosphate <-> H+ + NADH + 1,3-Bisphospho-D-glycerate | cytosol | 1.2.1.12 | NZ_AP017305_1_2259329_2258310 or NZ_AP017305_1_4234134_4235123 | -
rxn01100_c0: ATP:3-phospho-D-glycerate 1-phosphotransferase | 3-Phosphoglycerate + ATP <-> ADP + 1,3-Bisphospho-D-glycerate | cytosol | 2.7.2.3 | NZ_AP017305_1_3258890_3260086 | -
rxn01200_c0: Sedoheptulose-7-phosphate:D-glyceraldehyde-3-phosphate glycolaldehyde transferase | Glyceraldehyde3-phosphate + Sedoheptulose7-phosphate <-> ribose-5-phosphate + D-Xylulose5-phosphate | cytosol | 2.2.1.1 | NZ_AP017305_1_523197_525191 | -
rxn00777_c0: D-ribose-5-phosphate aldose-ketose-isomerase | ribose-5-phosphate <-> D-Ribulose5-phosphate | cytosol | 5.3.1.6 | - | -
rxn01116_c0: D-Ribulose-5-phosphate 3-epimerase | D-Ribulose5-phosphate <-> D-Xylulose5-phosphate | cytosol | 5.1.3.1 | NZ_AP017305_1_4680844_4680158 | -
rxn04676_c0: D-xylulose-5-phosphate:thiamin diphosphate glycolaldehydetransferase | TPP + D-Xylulose5-phosphate <-> Glyceraldehyde3-phosphate + 2-(1,2-Dihydroxyethyl)-TPP | cytosol | 2.2.1.1 | NZ_AP017305_1_523197_525191 | -
rxn01333_c0: sedoheptulose-7-phosphate:D-glyceraldehyde-3-phosphate glyceronetransferase | Glyceraldehyde3-phosphate + Sedoheptulose7-phosphate <-> D-fructose-6-phosphate + D-Erythrose4-phosphate | cytosol | 2.2.1.2 | NZ_AP017305_1_1194794_1193727 or NZ_AP017305_1_2257510_2256521 or NZ_AP017305_1_2371182_2370208 | -
rxn15271_c0: beta-D-Fructose 6-phosphate:D-glyceraldehyde-3-phosphate glycolaldehyde transferase | Glyceraldehyde3-phosphate + 6-O-phosphonato-beta-D-fructofuranose <-> D-Xylulose5-phosphate + D-Erythrose4-phosphate | cytosol | 2.2.1.1 | NZ_AP017305_1_523197_525191 | -
rxn15228_c0: Sedoheptulose-7-phosphate:D-glyceraldehyde-3-phosphate glycolaldehyde transferase | Glyceraldehyde3-phosphate + Sedoheptulose7-phosphate <-> D-Xylulose5-phosphate + alpha-D-Ribose 5-phosphate | cytosol | 2.2.1.1 | NZ_AP017305_1_523197_525191 | -
rxn15114_c0: D-ribose-5-phosphate aldose-ketose-isomerase | alpha-D-Ribose 5-phosphate <-> D-Ribulose5-phosphate | cytosol | 5.3.1.6 | - | -
rxn15630_c0: sedoheptulose-7-phosphate:D-glyceraldehyde-3-phosphate glycolaldehydetransferase | Aminofructose 6-phosphate + alpha-D-Ribose 5-phosphate <-> Sedoheptulose7-phosphate + Iminoerythrose 4-phosphate | cytosol | 2.2.1.1 | NZ_AP017305_1_523197_525191 | -
rxn04443_c0: sedoheptulose-7-phosphate:D-glyceraldehyde-3-phosphate glycolaldehydetransferase | ribose-5-phosphate + Aminofructose 6-phosphate <-> Sedoheptulose7-phosphate + Iminoerythrose 4-phosphate | cytosol | 2.2.1.1 | NZ_AP017305_1_523197_525191 | -
rxn04678_c0: D-Sedoheptulose-7-phosphate:thiamin diphosphate glycolaldehydetransferase | TPP + Sedoheptulose7-phosphate <-> ribose-5-phosphate + 2-(1,2-Dihydroxyethyl)-TPP | cytosol | 2.2.1.1 | NZ_AP017305_1_523197_525191 | -
rxn04677_c0: alpha,beta-Dihydroxyethyl-TPP:formaldehyde glycolaldehydetransferase | Formaldehyde + 2-(1,2-Dihydroxyethyl)-TPP -> TPP + Glycerone | cytosol | 2.2.1.3 | NZ_AP017305_1_523197_525191 | -
rxn15640_c0: D-Sedoheptulose-7-phosphate:thiamin diphosphate glycolaldehydetransferase | TPP + Sedoheptulose7-phosphate <-> 2-(1,2-Dihydroxyethyl)-TPP + alpha-D-Ribose 5-phosphate | cytosol | 2.2.1.1 | NZ_AP017305_1_523197_525191 | -
rxn00744_c0: ATP:glycerone phosphotransferase | ATP + Glycerone -> H+ + ADP + Glycerone-phosphate | cytosol | 2.7.1.29 | - | -
rxn15494_c0: beta-D-Fructose 1,6-bisphosphate 1-phosphohydrolase | H2O + 1,6-di-O-phosphonato-beta-D-fructofuranose -> Phosphate + 6-O-phosphonato-beta-D-fructofuranose | cytosol | 3.1.3.11 | NZ_AP017305_1_1195966_1194950 or NZ_AP017305_1_263090_264124 | -
rxn33589_c0: Fructose-bisphosphatase | H2O + 1,6-di-O-phosphonato-beta-D-fructofuranose -> Phosphate + D-fructose-6-phosphate | cytosol | 3.1.3.11 | NZ_AP017305_1_1195966_1194950 or NZ_AP017305_1_263090_264124 | -
rxn33862_c0: Ribulose Phosphate 3 Epimerase | L-ribulose-5-phosphate <-> L-Xylulose 5-phosphate | cytosol | 5.1.3.1 | NZ_AP017305_1_4680844_4680158 | -

Genes: NZ_AP017305_1_1195966_1194950, NZ_AP017305_1_263090_264124, NZ_AP017305_1_2296793_2297515, NZ_AP017305_1_2259329_2258310, NZ_AP017305_1_4234134_4235123, NZ_AP017305_1_523197_525191, NZ_AP017305_1_3474520_3475569, NZ_AP017305_1_3258890_3260086, NZ_AP017305_1_4680844_4680158, NZ_AP017305_1_1194794_1193727, NZ_AP017305_1_2257510_2256521, NZ_AP017305_1_2371182_2370208